Pathway: 2-Oxocarboxylic acid metabolism - Anopheles darlingi (American malaria mosquito)
KEGG pathway adar01210
Organism: Anopheles darlingi (American malaria mosquito) (Eukaryotes > Animals > Insects > Diptera)
Genes are placed on KEGG's reference pathway by orthology. The organism may not use every step.
Only part of this genome's gene assignments is listed here.
Class: Pathway map

[Citrate cycle, first carbon oxidation, oxaloacetate => 2-oxoglutarate (module M00010, complete in this genome)]
1) Oxaloacetate + Acetyl-CoA => Citrate. Citrate + CoA <=> Acetyl-CoA + H2O + Oxaloacetate (R00351, EC 2.3.3.1). Catalysed by citrate synthase: kdn (125956107).
2) Citrate => Isocitrate. Reaction R01325 then R01900 or R01324.
3) Isocitrate => 2-Oxoglutarate. Isocitrate + NADP+ <=> Oxalosuccinate + NADPH + H+ (R01899, EC 1.1.1.42). Catalysed by isocitrate dehydrogenase: 125950706. Then: Oxalosuccinate <=> 2-Oxoglutarate + CO2 (R00268, EC 1.1.1.42). Catalysed by isocitrate dehydrogenase: 125950706. Alternatively: Isocitrate + NADP+ <=> 2-Oxoglutarate + CO2 + NADPH + H+ (R00267, EC 1.1.1.42). Catalysed by isocitrate dehydrogenase: 125950706.

[Further reactions]
* 3-Methyl-2-oxobutanoic acid <=> L-Valine. L-Valine + 2-Oxoglutarate <=> 3-Methyl-2-oxobutanoic acid + L-Glutamate (R01214, EC 2.6.1.42). Catalysed by branched-chain amino acid aminotransferase: Bcat (125954423).
* (S)-3-Methyl-2-oxopentanoic acid <=> L-Isoleucine. L-Isoleucine + 2-Oxoglutarate <=> (S)-3-Methyl-2-oxopentanoic acid + L-Glutamate (R02199, EC 2.6.1.42). Catalysed by branched-chain amino acid aminotransferase: Bcat.
* N-Acetylornithine => L-Ornithine. N-Acetylornithine + H2O <=> Acetate + L-Ornithine (R00669, EC 3.5.1.14). Catalysed by aminoacylase: 125947861.
* 2-Oxoglutarate <=> L-Glutamate. L-Alanine + 2-Oxoglutarate <=> Pyruvate + L-Glutamate (R00258, EC 2.6.1.2). Catalysed by alanine transaminase: 125953388.
* Links 2-Oxoglutarate + L-Phenylalanine and L-Glutamate + Phenylpyruvate. L-Phenylalanine + 2-Oxoglutarate <=> Phenylpyruvate + L-Glutamate (R00694, EC 2.6.1.1). Catalysed by aspartate aminotransferase, cytoplasmic: Got1 (125950152); aspartate aminotransferase, mitochondrial: Got2 (125960205).
* Links 2-Oxoglutarate + L-Tyrosine and L-Glutamate + 3-(4-Hydroxyphenyl)pyruvate. L-Tyrosine + 2-Oxoglutarate <=> 3-(4-Hydroxyphenyl)pyruvate + L-Glutamate (R00734, EC 2.6.1.1). Catalysed by aspartate aminotransferase, cytoplasmic: Got1; aspartate aminotransferase, mitochondrial: Got2.
* 2-Oxoglutarate => Succinyl-CoA. 2-Oxoglutarate + CoA + NAD+ <=> Succinyl-CoA + CO2 + NADH + H+ (R08549, EC 1.2.1.105). Catalysed by 2-oxoglutarate dehydrogenase E1 component: 125954682; dihydrolipoyl dehydrogenase: 125953608; 2-oxoglutarate dehydrogenase E2 component (dihydrolipoamide succinyltransferase): 125950607.
* 2-Oxoadipate => Glutaryl-CoA. 2-Oxoadipate + CoA + NAD+ <=> Glutaryl-CoA + CO2 + NADH + H+ (R01933, EC 1.2.1.-). Catalysed by dihydrolipoyl dehydrogenase: 125953608; 2-oxoglutarate dehydrogenase E2 component (dihydrolipoamide succinyltransferase): 125950607; 2-oxoadipate dehydrogenase E1 component: 125949909.
* Pyruvate => Acetyl-CoA. Pyruvate + CoA + NAD+ <=> Acetyl-CoA + CO2 + NADH + H+ (R00209, EC 1.2.1.104). Catalysed by pyruvate dehydrogenase E1 component subunit beta: Pdhb (125956448); dihydrolipoyl dehydrogenase: 125953608; pyruvate dehydrogenase E2 component (dihydrolipoyllysine-residue acetyltransferase): muc (125952645).
* 3-Methyl-2-oxobutanoic acid => 2-Methylpropanoyl-CoA. 3-Methyl-2-oxobutanoic acid + CoA + NAD+ <=> 2-Methylpropanoyl-CoA + CO2 + NADH + H+ (R01210, EC 1.2.1.25). Catalysed by 2-oxoisovalerate dehydrogenase E1 component subunit alpha: BckdhA (125952508); 2-oxoisovalerate dehydrogenase E1 component subunit beta: BckdhB (125957933); dihydrolipoyl dehydrogenase: 125953608; 2-oxoisovalerate dehydrogenase E2 component (dihydrolipoyl transacylase): Dbct (125959982).
* 2-Oxobutanoate <=> (S)-2-Aminobutanoate. (S)-2-Aminobutanoate + 2-Oxoglutarate <=> 2-Oxobutanoate + L-Glutamate (R10991, EC 2.6.1.42). Catalysed by branched-chain amino acid aminotransferase: Bcat.
* 2-Oxobutanoate <=> (S)-2-Aminobutanoate. L-Alanine + 2-Oxobutanoate <=> Pyruvate + (S)-2-Aminobutanoate (R10992, EC 2.6.1.44). Catalysed by alanine-glyoxylate transaminase / (R)-3-amino-2-methylpropionate-pyruvate transaminase: 125956210.
* (S)-3-Methyl-2-oxopentanoic acid => (S)-2-Methylbutanoyl-CoA. (S)-3-Methyl-2-oxopentanoic acid + CoA + NAD+ <=> (S)-2-Methylbutanoyl-CoA + CO2 + NADH + H+ (R03171, EC 1.2.1.25). Catalysed by 2-oxoisovalerate dehydrogenase E1 component subunit alpha: BckdhA; 2-oxoisovalerate dehydrogenase E1 component subunit beta: BckdhB; dihydrolipoyl dehydrogenase: 125953608; 2-oxoisovalerate dehydrogenase E2 component (dihydrolipoyl transacylase): Dbct.
* Oxaloacetate <=> L-Aspartate. L-Aspartate + 2-Oxoglutarate <=> Oxaloacetate + L-Glutamate (R00355, EC 2.6.1.1). Catalysed by aspartate aminotransferase, cytoplasmic: Got1; aspartate aminotransferase, mitochondrial: Got2.
* 4-Methyl-2-oxopentanoate <=> L-Leucine. L-Leucine + 2-Oxoglutarate <=> 4-Methyl-2-oxopentanoate + L-Glutamate (R01090, EC 2.6.1.42). Catalysed by branched-chain amino acid aminotransferase: Bcat.
* 4-Methyl-2-oxopentanoate => 3-Methylbutanoyl-CoA. 4-Methyl-2-oxopentanoate + CoA + NAD+ <=> 3-Methylbutanoyl-CoA + CO2 + NADH + H+ (R01651, EC 1.2.1.25). Catalysed by 2-oxoisovalerate dehydrogenase E1 component subunit alpha: BckdhA; 2-oxoisovalerate dehydrogenase E1 component subunit beta: BckdhB; dihydrolipoyl dehydrogenase: 125953608; 2-oxoisovalerate dehydrogenase E2 component (dihydrolipoyl transacylase): Dbct.
* L-Alanine <=> Pyruvate. L-Alanine + Glyoxylate <=> Pyruvate + Glycine (R00369, EC 2.6.1.44). Catalysed by alanine-glyoxylate transaminase / (R)-3-amino-2-methylpropionate-pyruvate transaminase: 125956210.
* Links 2-Oxo-5-methylthiopentanoic acid and Homomethionine. 2-Oxo-5-methylthiopentanoic acid + L-Amino acid <=> Homomethionine + 2-Oxo acid (R08622, EC 2.6.1.-). Catalysed by branched-chain amino acid aminotransferase: Bcat.
* Links 2-Oxo-6-methylthiohexanoic acid and Dihomomethionine. 2-Oxo-6-methylthiohexanoic acid + L-Amino acid <=> Dihomomethionine + 2-Oxo acid (R08626, EC 2.6.1.-). Catalysed by branched-chain amino acid aminotransferase: Bcat.

[Modules complete in this genome]
* Citrate cycle, first carbon oxidation, oxaloacetate => 2-oxoglutarate (M00010)
* Citrate cycle, second carbon oxidation, 2-oxoglutarate => oxaloacetate (M00011)
